Lactobacillus backii strain TMW 1.1988 (Tjmoutinho/Lactobacillus): Exchange and demand reactions
Organism: Loigolactobacillus backii
74 reactions.

Boundary reactions, extracellular, both ways: H+; L-methionine R-oxide; Pb; Glycine; Salicin; Cd2+; GLUM; D-Fructose; H2O; Cu2+; D-Mannitol; NH3; Fe2+; Maltose; Glycerol; Phosphate; L-Methionine; Choline sulfate; Zn2+; Choline; Sucrose; Dulcose; D-Serine; L-Serine; D-Methionine; L-Aspartate; N-Acetyl-D-glucosamine; Butyro-betaine; Ursin; XAN; Riboflavin; Sorbitol; D-Alanine; Mg; D-Mannose; L-Lysine; BET; fe3; Na+; Mn2+; Co2+; ARSENOBETAINE; L-Methionine S-oxide; Hg2+; D-Glucose; TRHL; L-Glutamate; HYXN; crotonobetaine; BIOT; O2; Uracil; K+; CELB; CO2; ocdca; Nicotinamide ribonucleotide; Sulfate; Cl-; Thiamin; CoA; L-Phenylalanine; L-Isoleucine; L-Tyrosine; L-Tryptophan; H2S2O3; Ca2+; Menaquinone 7; Oxidized glutathione; Folate; Heme; Lanosterol; Spermidine.

Boundary reactions, cytosol, both ways: Biomass.